Inorganic Ion Transport and Metabolism in an organism or community that the file does not name
Subsystem of SRR9275485.asm1 (Gibbons-Lab/2021_microbiome_course_data), a genome-scale metabolic model of an organism or community that the file does not name. It holds 50 reactions and 48 genes.
The model file names no subsystems; reactions are grouped by the subsystem or pathway that their identifiers have in BiGG, VMH, KEGG or MetaCyc, so a group may be only a fragment of its pathway.

- Calcium [cytosol] + Sodium [periplasm] <=> Calcium [periplasm] + Sodium [cytosol]. Calcium / sodium antiporter (1:1), encoded by k141_50_50. Rhea 29255, 29256; MetaNetX MNXR96460.
- 2 Chloride [cytosol] + H+ [periplasm] => 2 Chloride [periplasm] + H+ [cytosol]. Chloride transport out via proton antiport (2:1) (periplasm), encoded by k141_11_62 or k141_89_166. Rhea 29567, 29568; MetaNetX MNXR96796.
- ATP [cytosol] + Copper [cytosol] + H2O [cytosol] => ADP [cytosol] + Copper [periplasm] + H+ [cytosol] + Phosphate [cytosol]. Copper (Cu+2) ABC transporter (periplasm) (EC 3.6.3.4), encoded by k141_128_20 or k141_26_71. Rhea 10376, 10377; MetaNetX MNXR96950.
- ATP [cytosol] + Fe(III)dicitrate [periplasm] + H2O [cytosol] => ADP [cytosol] + 2 Citrate [cytosol] + Iron (Fe3+) [cytosol] + H+ [cytosol] + Phosphate [cytosol]. Iron transport from ferric-dicitrate via ABC system (periplasm), encoded by k141_135_344 or k141_147_7 or (k141_147_6 and k141_147_7 and k141_43_38). MetaNetX MNXR99508.
- ATP [cytosol] + Iron (Fe3+) [periplasm] + H2O [cytosol] => ADP [cytosol] + Iron (Fe3+) [cytosol] + H+ [cytosol] + Phosphate [cytosol]. Iron (III) transport via ABC system (periplasm to cytoplasm) (EC 3.6.3.30), encoded by k141_100_12 or (k141_100_12 and k141_107_19). Rhea 12332, 12333; MetaNetX MNXR99525.
- ATP [cytosol] + Fe-enterobactin [periplasm] + H2O [cytosol] => ADP [cytosol] + Fe-enterobactin [cytosol] + H+ [cytosol] + Phosphate [cytosol]. Fe-enterobactin transport via ABC system (periplasm) (EC 3.6.3.34), encoded by (k141_147_7 and k141_43_38) or (k141_147_6 and k141_147_7 and k141_43_38). MetaNetX MNXR99546.
- 2 Fe-enterobactin + Reduced FMN => 2 Enterochelin + 2 Fe2+ + FMN C17H19N4O9P + 2 H+ in the cytosol. Fe-enterobactin reduction (Fe(III)-unloading), no gene assigned. MetaNetX MNXR99544.
- Fe2+ [cytosol] + H+ [periplasm] => Fe2+ [periplasm] + H+ [cytosol]. Iron (Fe+2) transport out via proton antiport (periplasm), encoded by k141_135_271. Rhea 29439, 29440; MetaNetX MNXR99506.
- ATP [cytosol] + Fe2+ [periplasm] + H2O [cytosol] => ADP [cytosol] + Fe2+ [cytosol] + H+ [cytosol] + Phosphate [cytosol]. Iron (II) transport via ABC system (periplasm), encoded by k141_107_71. MetaNetX MNXR99504.
- Fe2+ [periplasm] + H+ [periplasm] => Fe2+ [cytosol] + H+ [cytosol]. Iron (II) transport in via proton symport (periplasm), encoded by k141_85_16. Rhea 29579, 29580; MetaNetX MNXR99501.
- Enterochelin [periplasm] + H+ [periplasm] => Enterochelin [extracellular space] + H+ [cytosol]. Enterochelin transport (secretion periplasm), no gene assigned. MetaNetX MNXR99548.
- ATP [cytosol] + H2O [cytosol] + Mercury charged 2 [cytosol] => ADP [cytosol] + H+ [cytosol] + Mercury charged 2 [periplasm] + Phosphate [cytosol]. Mercury (Hg+2) ABC transporter (periplasm), encoded by k141_128_20. MetaNetX MNXR100623.
- H+ [periplasm] + Mercury charged 2 [cytosol] => H+ [cytosol] + Mercury charged 2 [periplasm]. Mercury (Hg+2) transport out via proton antiport (periplasm), encoded by k141_135_271. MetaNetX MNXR100624.
- Magnesium [periplasm] => Magnesium [cytosol]. Magnesium (+2) transport in via diffusion, encoded by k141_170_86 or k141_72_74. Rhea 29827, 29828; MetaNetX MNXR101507.
- ATP [cytosol] + H2O [cytosol] + Magnesium [periplasm] => ADP [cytosol] + H+ [cytosol] + Magnesium [cytosol] + Phosphate [cytosol]. Magnesium (Mg+2) ABC transporter (ubtake, periplasm) (EC 3.6.3.2), encoded by k141_50_120 or (k141_13_22 and k141_72_74). Rhea 10260, 10261; MetaNetX MNXR101505.
- ATP [cytosol] + H2O [cytosol] + Molybdate [periplasm] => ADP [cytosol] + H+ [cytosol] + Molybdate [cytosol] + Phosphate [cytosol]. Molybdate transport via ABC system (periplasm) (EC 3.6.3.29), encoded by k141_100_103 or k141_107_19 or (k141_105_15 and k141_28_7). Rhea 22020, 22021; MetaNetX MNXR101689.
- 2 H+ [periplasm] + Sodium [cytosol] => 2 H+ [cytosol] + Sodium [periplasm]. Sodium proton antiporter (H:NA is 2) (periplasm), encoded by k141_100_59. Rhea 29251, 29252; MetaNetX MNXR101915.
- H+ [periplasm] + Sodium [cytosol] => H+ [cytosol] + Sodium [periplasm]. Sodium transport out via proton antiport (cytoplasm to periplasm), encoded by k141_106_24 or k141_156_33 or k141_87_11. Rhea 29419, 29420; MetaNetX MNXR101803.
- Ammonium [periplasm] <=> Ammonium [cytosol]. Ammonia reversible transport (periplasm), encoded by k141_100_166 (can also be spontaneous). Rhea 28747, 28748; MetaNetX MNXR101950.
- O2 [periplasm] <=> O2 [cytosol]. O2 transport via diffusion (periplasm), spontaneous (no gene). MetaNetX MNXR102090.
- H+ [periplasm] + Phosphate [periplasm] => H+ [cytosol] + Phosphate [cytosol]. Phosphate reversible transport via symport (periplasm), encoded by k141_170_91. Rhea 29939, 29940; MetaNetX MNXR102872.
- Phosphate [cytosol] => Phosphate [periplasm]. Phosphate export via facillated diffusion (periplasm), encoded by k141_49_62.
- ATP [cytosol] + H2O [cytosol] + Phosphate [periplasm] => ADP [cytosol] + H+ [cytosol] + 2 Phosphate [cytosol]. Phosphate transport via ABC system (uptake, periplasm) (EC 3.6.3.27), encoded by k141_100_102 and k141_100_103 and k141_100_104. Rhea 24440, 24441; MetaNetX MNXR102870.
- ATP [cytosol] + H2O [cytosol] + Salmochelin-S4-Fe-III [periplasm] => ADP [cytosol] + H+ [cytosol] + Phosphate [cytosol] + Salmochelin-S4-Fe-III [cytosol]. Salmochelin S4 Fe III transport via ABC system periplasm, encoded by (k141_147_7 and k141_43_38) or (k141_147_6 and k141_147_7 and k141_43_38). MetaNetX MNXR104256.
- FADH2 + 2 Salmochelin-S4-Fe-III => FAD + 2 Fe2+ + 4 H+ + 2 Salmochelin-S4 in the cytosol. Salmochelin S4 Fe III reduction Fe III unloading, no gene assigned. MetaNetX MNXR104253.
- H+ [periplasm] + Salmochelin-S4 [periplasm] => H+ [cytosol] + Salmochelin-S4 [extracellular space]. Salmochelin S4 transport secretion periplasm, no gene assigned. MetaNetX MNXR104261.
- Selenite [extracellular space] <=> Selenite [cytosol]. Selenite transport via diffusion, cytosol, no gene assigned. Rhea 34891, 34892; MetaNetX MNXR104325.
- 2 H+ [periplasm] + Selenate [periplasm] => 2 H+ [cytosol] + Selenate [cytosol]. Selenate transport via proton symport (periplasm), encoded by k141_107_19. MetaNetX MNXR104328.
- H+ [periplasm] + Sulfate [periplasm] => H+ [cytosol] + Sulfate [cytosol]. Sulfate transport in via proton symport (periplasm to cytoplasm), encoded by k141_135_324. Rhea 28574, 28575; MetaNetX MNXR104466.
- ATP [cytosol] + H2O [cytosol] + Sulfate [periplasm] => ADP [cytosol] + H+ [cytosol] + Phosphate [cytosol] + Sulfate [cytosol]. Sulfate transport via ABC system (periplasm) (EC 3.6.3.25), encoded by k141_100_103 or k141_107_19 or k141_13_42 or k141_168_10 or (k141_105_15 and k141_28_7). Rhea 10192, 10193; MetaNetX MNXR104655.
- ATP [cytosol] + H2O [cytosol] + Thiosulfate [periplasm] => ADP [cytosol] + H+ [cytosol] + Phosphate [cytosol] + Thiosulfate [cytosol]. Thiosulfate transport via ABC system (periplasm) (EC 3.6.3.25), encoded by k141_107_19 or k141_168_10 or (k141_105_15 and k141_28_7). Rhea 29871, 29872; MetaNetX MNXR104964.
- ATP [cytosol] + Cadmium [cytosol] + H2O [cytosol] => ADP [cytosol] + Cadmium [periplasm] + H+ [cytosol] + Phosphate [cytosol]. Cadmium (Cd+2) ABC transporter (periplasm) (EC 3.6.3.3, 3.6.3.46), encoded by k141_128_20. Rhea 12132, 12133; MetaNetX MNXR96495.
- Cadmium [periplasm] => Cadmium [cytosol]. Cadmium (+2) transport in via permease (no H+), no gene assigned. Rhea 28707, 28708; MetaNetX MNXR96499.
- Cadmium [cytosol] + H+ [periplasm] => Cadmium [periplasm] + H+ [cytosol]. Cadmium (Cd+2) transport out via proton antiport (periplasm), encoded by k141_135_271. Rhea 28739, 28740; MetaNetX MNXR96497.
- ATP [cytosol] + Co2+ [cytosol] + H2O [cytosol] => ADP [cytosol] + Co2+ [periplasm] + H+ [cytosol] + Phosphate [cytosol]. Cobalt (Co+2) ABC transporter (periplasm), encoded by k141_128_20 or (k141_118_11 and k141_135_344). Rhea 32779, 32780; MetaNetX MNXR96819.
- Co2+ [periplasm] => Co2+ [cytosol]. Cobalt transport in via permease (no H+), encoded by k141_170_86. Rhea 28578, 28579; MetaNetX MNXR96821.
- Co2+ [cytosol] + H+ [periplasm] => Co2+ [periplasm] + H+ [cytosol]. Cobalt (Co+2) transport out via proton antiport (periplasm), encoded by k141_135_271. MetaNetX MNXR96820.
- ATP [cytosol] + Co2+ [periplasm] + H2O [cytosol] => ADP [cytosol] + Co2+ [cytosol] + H+ [cytosol] + Phosphate [cytosol]. Cobalt II transport via ABC system periplasm I, encoded by k141_83_95 or (k141_118_11 and k141_135_344). Rhea 32779, 32780; MetaNetX MNXR96862.
- ATP [cytosol] + H2O [cytosol] + Potassium [periplasm] => ADP [cytosol] + H+ [cytosol] + Potassium [cytosol] + Phosphate [cytosol]. Potassium ABC transporter (periplasm) (EC 3.6.3.10, 3.6.3.12), encoded by (k141_13_38 and k141_13_39) or (k141_13_37 and k141_13_38 and k141_13_39) or (k141_13_24 and k141_13_37 and k141_13_38 and k141_13_39). Rhea 16777, 16778; MetaNetX MNXR100657.
- H+ [periplasm] + Potassium [cytosol] => H+ [cytosol] + Potassium [periplasm]. Potassium transport out via proton antiport (periplasm), encoded by k141_164_88 or k141_85_17 or k141_87_11. Rhea 29467, 29468; MetaNetX MNXR100939.
- H+ [periplasm] + Potassium [periplasm] => H+ [cytosol] + Potassium [cytosol]. Potassium transport in via proton symport (periplasm), encoded by k141_14_46 or k141_87_60 or k141_89_176 or (k141_87_60 and k141_89_177). Rhea 28490, 28491; MetaNetX MNXR100951.
- H+ [periplasm] + Manganese [cytosol] => H+ [cytosol] + Manganese [periplasm]. Manganese (Mn+2) transport out via proton antiport (periplasm), encoded by k141_135_271. MetaNetX MNXR101669.
- ATP [cytosol] + H2O [cytosol] + Manganese [periplasm] => ADP [cytosol] + H+ [cytosol] + Manganese [cytosol] + Phosphate [cytosol]. Manganese Mn2 transport via ABC system periplasm (EC 3.6.3.35), encoded by k141_135_287 or k141_147_7. Rhea 17365, 17366; MetaNetX MNXR101680.
- ATP [cytosol] + H2O [cytosol] + Nickel [cytosol] => ADP [cytosol] + H+ [cytosol] + Nickel [periplasm] + Phosphate [cytosol]. Nickle (Ni+2) ABC transporter (periplasm) (EC 3.6.3.24), encoded by k141_128_20. Rhea 15557, 15558; MetaNetX MNXR101955.
- Nickel [periplasm] => Nickel [cytosol]. Nickel (+2) transport in via permease (no H+), encoded by k141_170_86. Rhea 29831, 29832; MetaNetX MNXR101958.
- H+ [periplasm] + Nickel [cytosol] => H+ [cytosol] + Nickel [periplasm]. Nickle (Ni+2) transport out via proton antiport (periplasm), encoded by k141_135_271. MetaNetX MNXR101956.
- ATP [cytosol] + H2O [cytosol] + Nickel [periplasm] => ADP [cytosol] + H+ [cytosol] + Nickel [cytosol] + Phosphate [cytosol]. Nickel transport via ABC system (uptake, periplasm) (EC 3.6.3.24), encoded by k141_46_42 or (k141_118_11 and k141_135_344). Rhea 15557, 15558; MetaNetX MNXR101959.
- ATP [cytosol] + H2O [cytosol] + Zinc [cytosol] => ADP [cytosol] + H+ [cytosol] + Phosphate [cytosol] + Zinc [periplasm]. Zinc (Zn+2) ABC transporter, efflux (periplasm) (EC 3.6.3.5), encoded by k141_128_20. Rhea 20621, 20622; MetaNetX MNXR105277.
- ATP [cytosol] + H2O [cytosol] + Zinc [periplasm] => ADP [cytosol] + H+ [cytosol] + Phosphate [cytosol] + Zinc [cytosol]. Zinc (Zn+2) transport via ABC system (periplasm) (EC 3.6.3.5), encoded by k141_135_287 or k141_72_42 or (k141_135_287 and k141_72_42). Rhea 29795, 29796; MetaNetX MNXR105281.
- H+ [periplasm] + Zinc [cytosol] => H+ [cytosol] + Zinc [periplasm]. Zinc (Zn+2) transport out via proton antiport (periplasm), encoded by k141_135_271. Rhea 28839, 28840; MetaNetX MNXR105278.